SRR9274694.asm1 (Gibbons-Lab/2021_microbiome_course_data): Glycolysis / Gluconeogenesis
Organism: an organism or community that the file does not name
30 reactions and 53 genes.
The model file names no subsystems; reactions are grouped by the subsystem or pathway that their identifiers have in BiGG, VMH, KEGG or MetaCyc, so a group may be only a fragment of its pathway.

- Ethanol + Nicotinamide adenine dinucleotide phosphate <-> Acetaldehyde + H+ + Nicotinamide adenine dinucleotide phosphate - reduced in the cytosol. Alcohol dehydrogenase (ethanol, NADP) (EC 1.1.1.1, 1.1.1.184, 1.1.1.2, 1.1.1.21, 1.1.1.71), encoded by k141_1195_38 or k141_2781_2 or k141_479_10.
- D-Glycerate 2-phosphate <-> H2O + Phosphoenolpyruvate in the cytosol. Enolase (EC 4.2.1.11), encoded by k141_1666_8.
- ADP + H+ + Phosphoenolpyruvate -> ATP + Pyruvate in the cytosol. Pyruvate kinase (EC 2.7.1.40), encoded by k141_2452_125 or k141_2812_51.
- L-Lactate + Nicotinamide adenine dinucleotide <-> H+ + Nicotinamide adenine dinucleotide - reduced + Pyruvate in the cytosol. L-lactate dehydrogenase (EC 1.1.1.27), encoded by k141_1444_239.
- Coenzyme A + Nicotinamide adenine dinucleotide + Pyruvate -> Acetyl-CoA + CO2 + Nicotinamide adenine dinucleotide - reduced in the cytosol. Pyruvate dehydrogenase (EC 1.2.1.51, 1.2.4.1, 1.8.1.4, 2.3.1.12), encoded by k141_2436_1 or k141_2575_13 or (k141_2436_1 and k141_695_16) or (k141_2575_11 and k141_2575_13) or (k141_2575_13 and k141_695_16) or (k141_2575_14 and k141_695_16) or (k141_211_193 and k141_2575_13 and k141_2575_14) or (k141_2575_11 and k141_2575_13 and k141_2575_14) or (k141_2575_13 and k141_2575_14 and k141_695_16).
- Coenzyme A + 2 Oxidized ferredoxin + Pyruvate -> Acetyl-CoA + CO2 + 2 Reduced ferredoxin + H+ in the cytosol. Pyruvate-ferredoxin oxidoreductase (EC 1.2.7.1, 1.2.7.11), encoded by k141_1144_68 or (k141_1144_68 and k141_2575_24 and k141_2575_25 and k141_2575_27).
- D-Glucose 1-phosphate + H2O -> D-Glucose + Phosphate in the cytosol. Glucose-1-phosphatase (EC 3.1.3.10), encoded by k141_2298_51 or k141_2452_134.
- D-Glucose (glc__bD_c) <-> D-Glucose (glc__D_c) in the cytosol. Aldose 1-epimerase (glucose), encoded by k141_2524_13 or k141_2813_71.
- Alpha D-glucose <-> D-Glucose in the cytosol. GalMr_2, encoded by k141_516_3.
- ATP + D-Glucose -> ADP + D-Glucose 6-phosphate + H+ in the cytosol. Hexokinase (D-glucose:ATP) (EC 2.7.1.1, 2.7.1.2), encoded by k141_1684_61 or k141_2540_4 or k141_722_62.
- D-Glucose 6-phosphate + H2O -> D-Glucose + Phosphate in the cytosol. Glucose-6-phosphate phosphatase (EC 3.1.3.58, 3.1.3.9), encoded by k141_224_35.
- D-Glucose 6-phosphate <-> D-Fructose 6-phosphate in the cytosol. Glucose-6-phosphate isomerase (EC 5.3.1.9), encoded by k141_1916_116.
- D-Fructose 6-phosphate <-> Dihydroxyacetone + Glyceraldehyde 3-phosphate in the cytosol. Fructose 6-phosphate aldolase (EC 4.1.2), encoded by k141_103_21.
- D-Fructose 1,6-bisphosphate <-> Dihydroxyacetone phosphate + Glyceraldehyde 3-phosphate in the cytosol. Fructose-bisphosphate aldolase (EC 4.1.2.13), encoded by k141_103_22 or k141_1144_29.
- Dihydroxyacetone phosphate <-> Glyceraldehyde 3-phosphate in the cytosol. Triose-phosphate isomerase (EC 5.3.1.1), encoded by k141_1144_8 or k141_1444_223 or k141_288_1.
- Glyceraldehyde 3-phosphate + Nicotinamide adenine dinucleotide + Phosphate <-> 3-Phospho-D-glyceroyl phosphate + H+ + Nicotinamide adenine dinucleotide - reduced in the cytosol. Glyceraldehyde-3-phosphate dehydrogenase (EC 1.2.1.12, 1.2.1.59), encoded by k141_207_12.
- 3-Phospho-D-glycerate + ATP <-> 3-Phospho-D-glyceroyl phosphate + ADP in the cytosol. Phosphoglycerate kinase (EC 2.7.2.3), encoded by k141_1144_8.
- Beta D glucose 6 phosphate <-> D-Fructose 6-phosphate in the cytosol. Glucose 6 phosphate isomerase (EC 5.3.1.9), encoded by k141_1916_116.
- ATP + D-Fructose 6-phosphate -> ADP + D-Fructose 1,6-bisphosphate + H+ in the cytosol. Phosphofructokinase (EC 2.7.1.11), encoded by k141_2452_127 or k141_2530_68 or k141_2575_9 or k141_891_2.
- D-Fructose 1,6-bisphosphate + H2O -> D-Fructose 6-phosphate + Phosphate in the cytosol. Fructose-bisphosphatase (EC 3.1.3.11), encoded by k141_105_29 or k141_2452_134 or k141_961_45.
- Alpha-D-glucose 6 phosphate <-> D-Fructose 6-phosphate in the cytosol. Glucose-6-phosphateisomerase,glycosome, encoded by k141_1916_116.
- D-Glucose 1-phosphate + H2O -> D-Glucose + Phosphate in the periplasm. Glucose-1-phosphatase (EC 3.1.3.10), encoded by k141_695_75.
- Dihydrolipolprotein H2S2X + Nicotinamide adenine dinucleotide -> H+ + Lipoylprotein S2X + Nicotinamide adenine dinucleotide - reduced in the cytosol. Glycine-cleavage complex (EC 1.8.1.4), encoded by k141_211_193 or k141_695_16 or (k141_2575_11 and k141_695_16) or (k141_105_187 and k141_695_16 and k141_722_33).
- ATP + D-Glucose 1-phosphate + H+ -> ADPglucose + Diphosphate in the cytosol. Glucose-1-phosphate adenylyltransferase (EC 2.7.7.27), encoded by k141_103_18 or k141_1925_93 or k141_2782_140.
- ATP + Alpha D-glucose -> ADP + Alpha-D-glucose 6 phosphate + H+ in the cytosol. Glucokinase/hexokinase (glc-A), encoded by k141_2540_4.
- D-Glucose 1-phosphate <-> Alpha-D-glucose 6 phosphate in the cytosol. Phosphoglucomutase (EC 5.4.2.2, 5.4.2.5), encoded by k141_97_10.
- GTP + Oxaloacetate -> CO2 + GDP + Phosphoenolpyruvate in the cytosol. Phosphoenolpyruvate carboxykinase (GTP) (EC 4.1.1.32), encoded by k141_961_57.
- D-Glycerate 2-phosphate <-> 3-Phospho-D-glycerate in the cytosol. Phosphoglycerate mutase (EC 5.4.2.1, 5.4.2.11, 5.4.2.12), encoded by k141_103_23 or k141_1650_76 or k141_2452_58.
- Glycogen C6H10O5 -> Branching glycogen in the cytosol. 1,4-alpha-glucan branching enzyme (glycogen -> bglycogen) (EC 2.4.1.18), encoded by k141_1289_13.
- Branching glycogen -> Glycogen C6H10O5 in the cytosol. Glycogen debranching enzyme (bglycogen -> glycogen) (EC 2.4.1.18), encoded by k141_2592_7.

Genes: k141_1195_38, k141_2781_2, k141_479_10, k141_1666_8, k141_103_21, k141_103_22, k141_1144_29, k141_105_29, k141_2452_134, k141_961_45, k141_2298_51, k141_695_75, k141_1916_116, k141_224_35, k141_2524_13, k141_2813_71, k141_207_12, k141_211_193, k141_695_16, k141_2575_11, k141_105_187, k141_722_33, k141_1289_13, k141_2592_7, k141_103_18, k141_1925_93, k141_2782_140, k141_2540_4, k141_516_3, k141_1684_61, k141_722_62, k141_1444_239, k141_2436_1, k141_2575_13, k141_2575_14, k141_961_57, k141_2452_127, k141_2530_68, k141_2575_9, k141_891_2, k141_97_10, k141_1144_8, k141_103_23, k141_1650_76, k141_2452_58, k141_1144_68, k141_2575_24, k141_2575_25, k141_2575_27, k141_2452_125, k141_2812_51, k141_1444_223, k141_288_1